AGORA2 Staphylococcus aureus subsp aureus 21282: Glycine, serine, alanine, and threonine metabolism
Organism: Staphylococcus aureus subsp aureus 21282
22 reactions and 23 genes.

reaction | equation | compartment | EC | gene rule | PMID
aspartate kinase, irreversible | L-aspartate + ATP => 4-Phospho-L-aspartate + ADP | cytosol | - | 904753.3.1274.peg or 904753.3.554.peg | -
aspartate-semialdehyde dehydrogenase | L-Aspartate 4-semialdehyde + NADP+ + phosphate <=> 4-Phospho-L-aspartate + H+ + NADPH | cytosol | 1.2.1.11 | 904753.3.1275_2.peg | -
choline dehydrogenase | Choline + NAD+ => betaine aldehyde + H+ + NADH | cytosol | 1.1.1.-, 1.1.1.1 | SA21282_RS04975 | -
betaine-aldehyde dehydrogenase | betaine aldehyde + H2O + NAD+ => glycine betaine + 2 H+ + NADH | cytosol | 1.2.1.8 | SA21282_RS04970 | -
betaine-aldehyde dehydrogenase | betaine aldehyde + H2O + NADP+ => glycine betaine + 2 H+ + NADPH | cytosol | 1.2.1.8 | SA21282_RS04970 | -
glycerate dehydrogenase | H+ + 3-hydroxypyruvate + NADH <=> D-glycerate + NAD+ | cytosol | 1.1.1.29 | SA21282_RS07795 or SA21282_RS17255 | -
Glycerate dehydrogenase (NADP) | H+ + 3-hydroxypyruvate + NADPH <=> D-glycerate + NADP+ | cytosol | 1.1.1.79, 1.1.1.81 | SA21282_RS07795 or SA21282_RS17255 | -
homoserine dehydrogenase (NADH) | L-homoserine + NAD+ <=> L-Aspartate 4-semialdehyde + H+ + NADH | cytosol | 1.1.1.3 | 904753.3.555.peg | -
homoserine dehydrogenase (NADPH) | L-homoserine + NADP+ <=> L-Aspartate 4-semialdehyde + H+ + NADPH | cytosol | 1.1.1.3 | 904753.3.555.peg | -
homoserine kinase | ATP + L-homoserine => ADP + H+ + O-phosphonato-L-homoserine(2-) | cytosol | 2.7.1.39 | 904753.3.557_6.peg | -
Threonine Synthase | H2O + O-phosphonato-L-homoserine(2-) => phosphate + L-threonine | cytosol | 4.2.3.1 | 904753.3.556.peg | -
Threonine aldolase | L-threonine => Acetaldehyde + Glycine | cytosol | - | 904753.3.543.peg | -
glycine-cleavage complex | Glycine + H+ + Lipoylprotein => S-Aminomethyldihydrolipoylprotein + CO2 | cytosol | 1.4.4.2 | SA21282_RS11560 or SA21282_RS11555 | -
glycine cleavage complex | S-Aminomethyldihydrolipoylprotein + 5,6,7,8-Tetrahydrofolate => Dihydrolipolprotein + 5,10-Methylenetetrahydrofolate + Ammonium | cytosol | 2.1.2.10 | SA21282_RS15470 and SA21282_RS11550 | -
glycine-cleavage complex | Dihydrolipolprotein + NAD+ => H+ + Lipoylprotein + NADH | cytosol | 1.8.1.4 | (unknown gene and SA21282_RS15470) or (SA21282_RS15470 and SA21282_RS11560 and SA21282_RS11555) | -
Glycine Hydroxymethyltransferase, Reversible | L-serine + 5,6,7,8-Tetrahydrofolate <=> Glycine + H2O + 5,10-Methylenetetrahydrofolate | cytosol | 2.1.2.1 | 904753.3.1749.peg | -
glycine C-acetyltransferase irreversible | Acetyl-CoA + Glycine => L-2-amino-3-oxobutanoic acid + CoA | cytosol | - | 904753.3.1681_4.peg | -
L-threonine dehydrogenase | NAD+ + L-threonine => L-2-amino-3-oxobutanoic acid + H+ + NADH | cytosol | 1.1.1.103 | 904753.3.1678.peg | -
L-Threonine Deaminase | L-threonine => 2-Oxobutanoate + Ammonium | cytosol | 4.3.1.19 | 904753.3.1607_2.peg or 904753.3.1614_3.peg | -
3-Phospho-D-glycerateNAD+ 2-oxidoreductase | 3-Phospho-D-glycerate + NAD+ <=> 3-phosphonatooxypyruvate(3-) + H+ + NADH | cytosol | 1.1.1.95 | 904753.3.2445.peg | -
Phosphoserine Transaminase | 3-phosphonatooxypyruvate(3-) + L-glutamate => 2-Oxoglutarate + O-Phospho-L-serine | cytosol | 2.6.1.52 | 904753.3.2446_3.peg | -
Phosphoserine Phosphatase (L-Serine) | H2O + O-Phospho-L-serine => phosphate + L-serine | cytosol | 3.1.3.3 | 904753.3.2444_4.peg | -

Genes: 904753.3.1275_2.peg, 904753.3.1274.peg, 904753.3.554.peg, SA21282_RS04970, SA21282_RS04975, SA21282_RS11560, SA21282_RS11555, SA21282_RS15470, SA21282_RS11550, 904753.3.1749.peg, 904753.3.1681_4.peg, SA21282_RS07795, SA21282_RS17255, 904753.3.555.peg, 904753.3.557_6.peg, 904753.3.2445.peg, 904753.3.2446_3.peg, 904753.3.2444_4.peg, 904753.3.543.peg, 904753.3.1678.peg, 904753.3.1607_2.peg, 904753.3.1614_3.peg, 904753.3.556.peg